Toluene degradation in an organism or community that the file does not name
Subsystem of iHsaEC21_clean (MSBIDynamics/HMPV-Host-VBOF), a genome-scale metabolic model of an organism or community that the file does not name. It holds 3 reactions and 8 genes.
The model file names no subsystems; reactions are grouped by the subsystem or pathway that their identifiers have in BiGG, VMH, KEGG or MetaCyc, so a group may be only a fragment of its pathway.

- H2O + 3-hydroxybenzaldehyde ⇌ NADPH + 3-hydroxybenzoate in the CCO-CYTOSOL. 3-OH-BENZALDEHYDE-DEHYDROG-NADP+-RXN (EC 1.2.1.7), encoded by ALDH1B1 or ALDH3B1 or ALDH3A1 or ALDH3B2.
- benzaldehyde + H2O ⇌ benzoate in the CCO-CYTOSOL. BENZALDEHYDE-DEHYDROGENASE-NAD+-RXN (EC 1.2.1.28), encoded by AOX2 or ALDH9A1 or ALDH1B1 or ALDH3A2 or ALDH2 or ALDH3B1 or ALDH3A1 or ALDH3B2.
- benzaldehyde + H2O ⇌ benzoate + NADPH in the CCO-CYTOSOL. BENZALDEHYDE-DEHYDROGENASE-NADP+-RXN (EC 1.2.1.7), encoded by ALDH1B1 or ALDH3B1 or ALDH3A1 or ALDH3B2.